De Novo Triacylglycerol Biosynthesis TG(18:1(11Z)/18:2(9Z,12Z)/18:3(6Z,9Z,12Z)) (SMP0021928, PW022803)

Organism: Homo sapiens
Category: Metabolic

Reactions and transport
1. NADH + Dihydroxyacetone phosphate + Hydrogen Ion => NAD + Glycerol 3-phosphate; catalysed by Glycerol-3-phosphate dehydrogenase [NAD(+)], cytoplasmic (GPD1)
2. Glycerol 3-phosphate + cis-Vaccenoyl-CoA => Coenzyme A + LPA(18:1(11Z)/0:0); catalysed by Glycerol-3-phosphate acyltransferase 1, mitochondrial (GPAM)
3. Linoleoyl-CoA + LPA(18:1(11Z)/0:0) => Coenzyme A + PA(18:1(11Z)/18:2(9Z,12Z)); catalysed by 1-acyl-sn-glycerol-3-phosphate acyltransferase alpha (AGPAT1)
4. Water + PA(18:1(11Z)/18:2(9Z,12Z)) => DG(18:1(11Z)/18:2(9Z,12Z)/0:0) + Phosphate; catalysed by Phosphatidate phosphatase LPIN1 (LPIN1)
5. DG(18:1(11Z)/18:2(9Z,12Z)/0:0) + gamma-Linolenoyl-CoA => Coenzyme A + TG(18:1(11Z)/18:2(9Z,12Z)/18:3(6Z,9Z,12Z)); catalysed by Diacylglycerol O-acyltransferase 1 (DGAT1)

Linked pathways
Glycolysis via Dihydroxyacetone phosphate

Proteins
Glycerol-3-phosphate acyltransferase 1, mitochondrial (GPAM, Q9HCL2); Glycerol-3-phosphate dehydrogenase [NAD(+)], cytoplasmic (GPD1, P21695); 1-acyl-sn-glycerol-3-phosphate acyltransferase alpha (AGPAT1, Q99943); Diacylglycerol O-acyltransferase 1 (DGAT1, O75907); Phosphatidate phosphatase LPIN1 (LPIN1, Q14693)

Metabolites
Coenzyme A; DG(18:1(11Z)/18:2(9Z,12Z)/0:0); Dihydroxyacetone phosphate; Glycerol 3-phosphate; Hydrogen Ion; LPA(18:1(11Z)/0:0); Linoleoyl-CoA; NAD; NADH; PA(18:1(11Z)/18:2(9Z,12Z)); Phosphate; TG(18:1(11Z)/18:2(9Z,12Z)/18:3(6Z,9Z,12Z)); Water; cis-Vaccenoyl-CoA; gamma-Linolenoyl-CoA

Description
A triglyceride (TG, triacylglycerol, TAG, or triacylglyceride) is an ester derived from glycerol and three fatty acids. Triglycerides are the main constituents of body fat in humans and other animals, as well as vegetable fat. They are also present in the blood to enable the bidirectional transference of adipose fat and blood glucose from the liver, and are a major component of human skin oils. (Wikipedia) De novo biosynthesis of triglycerides is also known as the phosphatidic acid pathway, and it is mainly associated with the liver and adipose tissue. All membrane-localized enzymes are coloured dark green in the image. First, dihydroxyacetone phosphate (or glycerone phosphate) from glycolysis is used by the cytosolic enzyme glycerol-3-phosphate dehydrogenase [NAD(+)] to synthesize sn-glycerol 3-phosphate. Second, the mitochondrial outer membrane enzyme glycerol-3-phosphate acyltransferase esterifies an acyl-group to the sn-1 position of sn-glycerol 3-phosphate to form 1-acyl-sn-glycerol 3-phosphate (lysophosphatidic acid or LPA). The next three steps are localized to the endoplasmic reticulum membrane. The enzyme 1-acyl-sn-glycerol-3-phosphate acyltransferase converts LPA into phosphatidic acid (1,2-diacyl-sn-glycerol 3-phosphate) by esterifying an acyl-group to the sn-2 position of the glycerol backbone. Next, magnesium-dependent phosphatidate phosphatase catalyzes the conversion of phosphatidic acid into diacylglycerol. Last, the enzyme diacylglycerol O-acyltransferase synthesizes triacylglycerol from diacylglycerol and a fatty acyl-CoA.

References
PMID 18238778, PMID 21873652, PMID 16214399, PMID 8944226, PMID 24549054, PMID 7772607, PMID 14702039, PMID 17974005